A KEGG organism pathway
Organism: Streptococcus intermedius B196 (Prokaryotes > Bacteria > Bacilli > Streptococcus)
The steps and any description are KEGG's general ones. This genome's genes are matched to them by orthology.

Genes:
  dnaE (SIR_0533): DNA polymerase III, alpha subunit [K02337; EC 2.7.7.7]
  polC (SIR_1604): DNA polymerase III subunit alpha, Gram-positive type [K03763; EC 2.7.7.7]
  dnaX (SIR_0658): DNA polymerase III subunits gamma and tau [K02343; EC 2.7.7.7]
  holB (SIR_1214): DNA polymerase III subunit delta' [K02341; EC 2.7.7.7]
  holA (SIR_1158): DNA polymerase III subunit delta [K02340; EC 2.7.7.7]
  dnaN (SIR_0002): DNA polymerase III subunit beta [K02338; EC 2.7.7.7]
  dnaB (SIR_1871): replicative DNA helicase [K02314; EC 5.6.2.3]
  dnaG (SIR_0808): DNA primase [K02316; EC 2.7.7.101]
  SIR_0305: single strand binding protein [K03111]
  SIR_0860: hypothetical protein [K03111]
  ssb (SIR_1637): single-stranded DNA-binding protein [K03111]
  rnhB (SIR_0762): ribonuclease HII [K03470; EC 3.1.26.4]
  rnhC (SIR_0251): ribonuclease HIII [K03471; EC 3.1.26.4]
  polA (SIR_1766): DNA polymerase I [K02335; EC 2.7.7.7]
  ligA (SIR_0741): NAD-dependent DNA ligase [K01972; EC 6.5.1.2]

The pathway described above: DNA replication - Streptococcus intermedius B196
KEGG pathway sib03030
Class: Genetic Information Processing > Replication and repair

A complex network of interacting proteins and enzymes is required for DNA replication. Generally, DNA replication follows a multistep enzymatic pathway. At the DNA replication fork, a DNA helicase (DnaB or MCM complex) precedes the DNA synthetic machinery and unwinds the duplex parental DNA in cooperation with the SSB or RPA. On the leading strand, replication occurs continuously in a 5 to 3 direction, whereas on the lagging strand, DNA replication occurs discontinuously by synthesis and joining of short Okazaki fragments. In prokaryotes, the leading strand replication apparatus consists of a DNA polymerase (pol III core), a sliding clamp (beta), and a clamp loader (gamma delta complex). The DNA primase (DnaG) is needed to form RNA primers. Normally, during replication of the lagging-strand DNA template, an RNA primer is removed either by an RNase H or by the 5 to 3 exonuclease activity of DNA pol I, and the DNA ligase joins the Okazaki fragments. In eukaryotes, three DNA polymerases (alpha, delta, and epsilon) have been identified. DNA primase forms a permanent complex with DNA polymerase alpha. PCNA and RFC function as a clamp and a clamp loader. FEN 1 and RNase H1 remove the RNA from the Okazaki fragments and DNA ligase I joins the DNA.
